# Pentose phosphate pathway - Leptospira interrogans serovar Linhai
KEGG pathway lis00030
Organism: Leptospira interrogans serovar Linhai (Prokaryotes > Bacteria > Spirochaetota > Leptospira)
Projected from a reference pathway through KEGG orthologs, so not all of it need apply to this organism.
Class: Metabolism > Carbohydrate metabolism

Pentose phosphate pathway, non-oxidative phase, fructose-6P => ribose-5P (module M00007, complete in this genome):
1. D-Fructose 6-phosphate + D-Glyceraldehyde 3-phosphate <=> D-Erythrose 4-phosphate + D-Xylulose 5-phosphate (R01067, EC 2.2.1.1). Catalysed by transketolase: LIL_11476, LIL_12317, LIL_12318, LIL_12720.
2. D-Erythrose 4-phosphate + D-Fructose 6-phosphate <=> Sedoheptulose 7-phosphate + D-Glyceraldehyde 3-phosphate. Sedoheptulose 7-phosphate + D-Glyceraldehyde 3-phosphate <=> D-Erythrose 4-phosphate + D-Fructose 6-phosphate (R08575, EC 2.2.1.2). Catalysed by transaldolase: mipB (LIL_11774).
3. Sedoheptulose 7-phosphate + D-Glyceraldehyde 3-phosphate <=> D-Ribose 5-phosphate + D-Xylulose 5-phosphate (R01641, EC 2.2.1.1). Catalysed by transketolase: LIL_11476, LIL_12317, LIL_12318, LIL_12720.
4. D-Xylulose 5-phosphate <=> D-Ribulose 5-phosphate. D-Ribulose 5-phosphate <=> D-Xylulose 5-phosphate (R01529, EC 5.1.3.1). Catalysed by ribulose-phosphate 3-epimerase: rpe (LIL_11674).
5. D-Ribulose 5-phosphate <=> D-Ribose 5-phosphate. D-Ribose 5-phosphate <=> D-Ribulose 5-phosphate (R01056, EC 5.3.1.6). Catalysed by ribose 5-phosphate isomerase B: rpiB (LIL_10318).

Pentose phosphate pathway (Pentose phosphate cycle) (module M00004, partly present):
1. beta-D-Glucose 6-phosphate => D-Glucono-1,5-lactone 6-phosphate. Reaction R02736 or R10907. No gene is listed for this step.
2. D-Glucono-1,5-lactone 6-phosphate => 6-Phospho-D-gluconate. Reaction R02035. No gene is listed for this step.
3. 6-Phospho-D-gluconate => D-Ribulose 5-phosphate. Reaction R01528 or R10221. No gene is listed for this step.
4. D-Ribulose 5-phosphate <=> D-Xylulose 5-phosphate. Reaction R01529 (rpe), as in step 4 of module M00007.
5. From the product of step 3: D-Ribulose 5-phosphate <=> D-Ribose 5-phosphate. Reaction R01056 (rpiB), as in step 5 of module M00007.
6. D-Ribose 5-phosphate + D-Xylulose 5-phosphate <=> Sedoheptulose 7-phosphate + D-Glyceraldehyde 3-phosphate. Reaction R01641 (LIL_11476, LIL_12317, LIL_12318, LIL_12720), as in step 3 of module M00007.
7. Sedoheptulose 7-phosphate + D-Glyceraldehyde 3-phosphate <=> D-Erythrose 4-phosphate + D-Fructose 6-phosphate. Reaction R08575 (mipB), as in step 2 of module M00007.
8. D-Erythrose 4-phosphate + D-Xylulose 5-phosphate <=> D-Fructose 6-phosphate + D-Glyceraldehyde 3-phosphate. Reaction R01067 (LIL_11476, LIL_12317, LIL_12318, LIL_12720), as in step 1 of module M00007.
9. D-Fructose 6-phosphate <=> alpha-D-Glucose 6-phosphate. alpha-D-Glucose 6-phosphate <=> D-Fructose 6-phosphate (R13199, EC 5.3.1.9). Catalysed by glucose-6-phosphate isomerase: pgi (LIL_13208).
10. alpha-D-Glucose 6-phosphate <=> beta-D-Glucose 6-phosphate (R02739, EC 5.3.1.9). Catalysed by glucose-6-phosphate isomerase: pgi.

Further reactions:
  D-Fructose 6-phosphate => D-Fructose 1,6-bisphosphate. ATP + D-Fructose 6-phosphate <=> ADP + D-Fructose 1,6-bisphosphate (R00756, EC 2.7.1.11). Catalysed by 6-phosphofructokinase 1: pfkA (LIL_20099).
  D-Fructose 1,6-bisphosphate <=> D-Glyceraldehyde 3-phosphate. D-Fructose 1,6-bisphosphate <=> Glycerone phosphate + D-Glyceraldehyde 3-phosphate (R01068, EC 4.1.2.13). Catalysed by fructose-bisphosphate aldolase, class I: fbaB (LIL_12360).
  D-Ribose 5-phosphate <=> 5-Phospho-alpha-D-ribose 1-diphosphate. ATP + D-Ribose 5-phosphate <=> AMP + 5-Phospho-alpha-D-ribose 1-diphosphate (R01049, EC 2.7.6.1). Catalysed by ribose-phosphate pyrophosphokinase: prsA (LIL_10431).
  D-Fructose 1,6-bisphosphate => D-Fructose 6-phosphate. D-Fructose 1,6-bisphosphate + H2O <=> D-Fructose 6-phosphate + Orthophosphate (R00762, EC 3.1.3.11). Catalysed by fructose-1,6-bisphosphatase I: fbp (LIL_11828).
  alpha-D-Glucose 6-phosphate <=> beta-D-Fructose 6-phosphate (R02740, EC 5.3.1.9). Catalysed by glucose-6-phosphate isomerase: pgi.
  D-Glycerate => 2-Phospho-D-glycerate. D-Glycerate + ATP <=> 2-Phospho-D-glycerate + ADP (R08572, EC 2.7.1.165). Catalysed by glycerate 2-kinase: gckA (LIL_11566).
  alpha-D-Ribose 1-phosphate <=> D-Ribose 5-phosphate (R01057, EC 5.4.2.2). Catalysed by phosphoglucomutase: manB2 (LIL_11890).

Modules complete in this genome:
  PRPP biosynthesis, ribose-5P => PRPP (M00005)
  Pentose phosphate pathway, non-oxidative phase, fructose-6P => ribose-5P (M00007)
